Pyruvate metabolism in Bifidobacterium animalis subsp. lactis (strain DSM 10140 / JCM 10602 / LMG 18314)
Subsystem of Path2Models BMID000000141294, a genome-scale metabolic model of Bifidobacterium animalis subsp. lactis (strain DSM 10140 / JCM 10602 / LMG 18314). It holds 23 reactions and 15 genes.
The model assigns no subsystems; reactions are grouped by the KEGG pathway of their KEGG reaction, so a group may be only a fragment of its pathway. Arrows are two-way because the pipeline did not curate directions.

reaction | equation | compartment | EC | gene rule | PMID
MNXR4502_i: acetyl-CoA:phosphate acetyltransferase | CoA + acetyl phosphate(2-) ⇌ acetyl-CoA(4-) + phosphate | intracellular | 2.3.1.8 | pta [Balat_0972] | -
MNXR3135_i: acetyl-CoA:3-methyl-2-oxobutanoate C-acetyltransferase (thioester-hydrolysing, carboxymethyl-forming) | H2O + acetyl-CoA(4-) + 3-methyl-2-oxobutanoate ⇌ H(+) + CoA + (2S)-2-isopropylmalate(2-) | intracellular | 2.3.3.13, 4.1.3.12 | leuA [Balat_0217] | -
MNXR353_i: acetaldehyde:NAD+ oxidoreductase (CoA-acetylating) | H(+) + NADH(2-) + acetyl-CoA(4-) ⇌ CoA + acetaldehyde + NAD(+) | intracellular | 1.2.1.10 | adhE [Balat_0378] | -
MNXR3215_i: (S)-Lactate:NAD+ oxidoreductase | H(+) + NADH(2-) + pyruvate ⇌ (S)-lactate + NAD(+) | intracellular | 1.1.1.27 | BALAT_RS01600 [Balat_0321] or BALAT_RS06020 [Balat_1214] | -
MNXR3190_i: (S)-Lactate:ferricytochrome-c 2-oxidoreductase | 2 H(+) + pyruvate + 2 ferrocytochrome c ⇌ (S)-lactate + 2 ferricytochrome c | intracellular | 1.1.2.3 | BALAT_RS01600 [Balat_0321] or BALAT_RS06020 [Balat_1214] | -
MNXR6946_i: (S)-Lactate:oxaloacetate oxidoreductase | pyruvate + (S)-malate ⇌ (S)-lactate + oxaloacetate | intracellular | 1.1.99.7 | BALAT_RS01600 [Balat_0321] or BALAT_RS06020 [Balat_1214] | -
MNXR4381_i: phosphate:oxaloacetate carboxy-lyase (adding phosphate;phosphoenolpyruvate-forming) | H(+) + oxaloacetate + phosphate ⇌ CO(2) + H2O + phosphoenolpyruvate | intracellular | 4.1.1.31 | BALAT_RS00345 [Balat_0070] | -
MNXR59103_i: pyruvate:thiamin diphosphate acetaldehydetransferase (decarboxylating) | H(+) + H(+) + pyruvate + Thiamine diphosphate ⇌ CO(2) + 2-Hydroxyethyl-ThPP | intracellular | 1.2.4.1, 2.2.1.6, 4.1.1.1 | ilvN [Balat_0275] or BALAT_RS01375 [Balat_0276] or BALAT_RS03465 [Balat_0700] | -
MNXR59470_i: R03270 | H(+) + [Dihydrolipoyllysine-residue acetyltransferase] S-acetyldihydrolipoyllysine + Thiamine diphosphate ⇌ 2-Hydroxyethyl-ThPP + Enzyme N6-(lipoyl)lysine | intracellular | 1.2.4.1 | BALAT_RS03465 [Balat_0700] | -
MNXR60456_i: enzyme N6-(dihydrolipoyl)lysine:NAD+ oxidoreductase | H(+) + NADH(2-) + Enzyme N6-(lipoyl)lysine ⇌ dihydrolipoylprotein + NAD(+) | intracellular | 1.8.1.4 | BALAT_RS03465 [Balat_0700] | -
MNXR15075_i: acetyl-CoA:enzyme N6-(dihydrolipoyl)lysine S-acetyltransferase | dihydrolipoylprotein + acetyl-CoA(4-) ⇌ CoA + [Dihydrolipoyllysine-residue acetyltransferase] S-acetyldihydrolipoyllysine | intracellular | 2.3.1.12 | BALAT_RS03465 [Balat_0700] | -
MNXR56605_i: pyruvate:ferredoxin 2-oxidoreductase (CoA-acetylating) | H(+) + CO(2) + reduced ferredoxin + acetyl-CoA(4-) ⇌ CoA + oxidized ferredoxin + pyruvate | intracellular | 1.2.7.-, 1.2.7.1 | BALAT_RS03465 [Balat_0700] or pflB [Balat_1083] | -
MNXR4545_i: ATP:pyruvate 2-O-phosphotransferase | pyruvate + ATP ⇌ H(+) + ADP + phosphoenolpyruvate | intracellular | 2.7.1.40 | pyk [Balat_0984] | -
MNXR15015_i: NTP:pyruvate O2-phosphotransferase | pyruvate + ribonucleoside triphosphate ⇌ ribonucleoside diphosphate + phosphoenolpyruvate | intracellular | 2.7.1.40 | pyk [Balat_0984] | -
MNXR4383_i: ATP:oxaloacetate carboxy-lyase (transphosphorylating;phosphoenolpyruvate-forming) | CO(2) + ADP + phosphoenolpyruvate ⇌ ATP + oxaloacetate | intracellular | 4.1.1.49 | BALAT_RS00345 [Balat_0070] | -
MNXR55831_i: GTP:oxaloacetate carboxy-lyase (adding GTP;phosphoenolpyruvate-forming) | H(+) + oxaloacetate + GTP ⇌ CO(2) + GDP(2-) + phosphoenolpyruvate | intracellular | 4.1.1.32 | BALAT_RS00345 [Balat_0070] | -
MNXR57656_i: ITP:oxaloacetate carboxy-lyase (adding ITP; phosphoenolpyruvate-forming) | H(+) + CO(2) + phosphoenolpyruvate + IDP ⇌ ITP(3-) + oxaloacetate | intracellular | 4.1.1.32, 4.1.1.49 | BALAT_RS00345 [Balat_0070] | -
MNXR4414_i: ATP:pyruvate,water phosphotransferase | H2O + pyruvate + ATP ⇌ 2 H(+) + AMP + phosphoenolpyruvate + phosphate | intracellular | 2.7.9.2 | pyk [Balat_0984] | -
MNXR4175_i: Acetyl-CoA:formate C-acetyltransferase | CoA + pyruvate ⇌ acetyl-CoA(4-) + formate | intracellular | 1.97.1.4, 2.3.1.54 | pflB [Balat_1083] or BALAT_RS03465 [Balat_0700] | -
MNXR358_i: Acetyl-CoA:carbon-dioxide ligase (ADP-forming) | H(+) + malonyl-CoA(5-) + ADP + phosphate ⇌ acetyl-CoA(4-) + ATP + bicarbonate | intracellular | 6.4.1.2 | BALAT_RS01570 [Balat_0315] | -
MNXR390_i: ATP:acetate phosphotransferase | acetyl phosphate(2-) + ADP ⇌ acetate + ATP | intracellular | 2.7.2.1, 2.7.2.15 | BALAT_RS04805 [Balat_0973] | -
MNXR8294_i: diphosphate:acetate phosphotransferase | acetyl phosphate(2-) + phosphate ⇌ diphosphate(3-) + acetate | intracellular | 2.7.2.12 | BALAT_RS04805 [Balat_0973] | -
MNXR35686_i: Succinate:ubiquinone oxidoreductase | succinate(2-) + Ubiquinone ⇌ Ubiquinol + fumarate(2-) | intracellular | 1.3.5.1 | BALAT_RS05275 [Balat_1068] or BALAT_RS05280 [Balat_1069] | -